One subsystem of Path2Models BMID000000140276, a genome-scale metabolic model of Parabacteroides distasonis (strain ATCC 8503 / DSM 20701 / NCTC 11152): 25 reactions and 47 genes.
The model assigns no subsystems; reactions are grouped by the KEGG pathway of their KEGG reaction, so a group may be only a fragment of its pathway. Arrows are two-way because the pipeline did not curate directions.

1. D-fructose-1,6-bisphosphate D-glyceraldehyde-3-phosphate-lyase (glycerone-phosphate-forming), EC 4.1.2.13
   D-fructofuranose 1,6-bisphosphate(4-) <=> D-glyceraldehyde 3-phosphate + glycerone phosphate  (intracellular)
   Genes: BDI_1480 or BDI_1944 or MetaCyc_GCNH_631_MONOMER or MetaCyc_GCNH_1478_MONOMER or MetaCyc_GCNH_1939_MONOMER
   KEGG R01068, R01070

2. 2-dehydro-3-deoxy-D-gluconate-6-phosphate D-glyceraldehyde-3-phosphate-lyase, EC 4.1.2.-, 4.1.2.14
   pyruvate + D-glyceraldehyde 3-phosphate <=> 2-dehydro-3-deoxy-6-phosphonato-D-gluconate(3-)  (intracellular)
   Genes: BDI_3185 or MetaCyc_GCNH_3179_MONOMER
   KEGG R05605

3. ATP:2-dehydro-3-deoxy-D-gluconate 6-phosphotransferase, EC 2.7.1.45
   H(+) + 2-dehydro-3-deoxy-6-phosphonato-D-gluconate(3-) + ADP <=> ATP + 2-dehydro-3-deoxy-D-gluconate  (intracellular)
   Genes: BDI_3186
   KEGG R01541

4. 6-Phospho-D-gluconate hydro-lyase(2-dehydro-3-deoxy-6-phospho-D-gluconate-forming), EC 4.2.1.12
   H2O + 2-dehydro-3-deoxy-6-phosphonato-D-gluconate(3-) <=> 6-phosphonatooxy-D-gluconate  (intracellular)
   Genes: MetaCyc_GCNH_172_MONOMER
   KEGG R02036

5. 6-phospho-D-gluconate:NADP+ 2-oxidoreductase (decarboxylating), EC 1.1.1.-, 1.1.1.44
   CO(2) + D-ribulose 5-phosphate(2-) + NADPH <=> 6-phosphonatooxy-D-gluconate + NADP(+)  (intracellular)
   Genes: BDI_0646 or MetaCyc_GCNH_646_MONOMER
   KEGG R01528

6. 6-Phospho-D-glucono-1,5-lactone lactonohydrolase, EC 3.1.1.31
   H2O + 6-O-phosphono-D-glucono-1,5-lactone <=> H(+) + 6-phosphonatooxy-D-gluconate  (intracellular)
   Genes: BDI_0648 or MetaCyc_GCNH_648_MONOMER
   KEGG R02035

7. ATP:D-Gluconate 6-phosphotransferase, EC 2.7.1.12
   H(+) + 6-phosphonatooxy-D-gluconate + ADP <=> ATP + D-gluconate  (intracellular)
   Genes: MetaCyc_GCNH_3180_MONOMER
   KEGG R01737

8. D-Glucono-1,5-lactone lactonohydrolase, EC 3.1.1.17
   H2O + D-glucono-1,5-lactone <=> H(+) + D-gluconate  (intracellular)
   Genes: MetaCyc_GCNH_2655_MONOMER
   KEGG R01519

9. D-glucose-6-phosphate:NADP+ 1-oxidoreductase, EC 1.1.1.49
   H(+) + 6-O-phosphono-D-glucono-1,5-lactone + NADPH <=> NADP(+) + beta-D-glucose 6-phosphate(2-)  (intracellular)
   Genes: BDI_0647 or MetaCyc_GCNH_647_MONOMER
   KEGG R00835, R02736

10. alpha-D-Glucose 6-phosphate ketol-isomerase, EC 5.1.3.15, 5.3.1.9
   alpha-D-glucose 6-phosphate(2-) <=> beta-D-glucose 6-phosphate(2-)  (intracellular)
   Genes: BDI_0148 or BDI_3291 or BDI_3293
   KEGG R02739

11. D-glyceraldehyde 3-phosphate:NADP+ oxidoreductase, EC 1.2.1.9
   H2O + NADP(+) + D-glyceraldehyde 3-phosphate <=> 2 H(+) + 3-phospho-D-glycerate + NADPH  (intracellular)
   Genes: MetaCyc_GCNH_287_MONOMER
   KEGG R01058

12. 2-deoxy-D-ribose-5-phosphate acetaldehyde-lyase (D-glyceraldehyde-3-phosphate-forming), EC 4.1.2.4
   D-glyceraldehyde 3-phosphate + acetaldehyde <=> 2-deoxy-D-ribofuranose 5-phosphate(2-)  (intracellular)
   Genes: BDI_2970 or MetaCyc_GCNH_2964_MONOMER
   KEGG R01066

13. R02750, EC 2.7.1.15
   H(+) + 2-deoxy-D-ribofuranose 5-phosphate(2-) + ADP <=> ATP + Deoxyribose  (intracellular)
   Genes: BDI_1657
   KEGG R02750

14. 2-deoxy-D-ribose 1-phosphate 1,5-phosphomutase, EC 5.4.2.7
   2-deoxy-alpha-D-ribose 1-phosphate(2-) <=> 2-deoxy-D-ribofuranose 5-phosphate(2-)  (intracellular)
   Genes: MetaCyc_GCNH_2091_MONOMER
   KEGG R02749

15. Sedoheptulose-7-phosphate:D-glyceraldehyde-3-phosphate glycolaldehyde transferase, EC 2.2.1.1
   sedoheptulose 7-phosphate(2-) + D-glyceraldehyde 3-phosphate <=> D-xylulose 5-phosphate(2-) + D-ribose 5-phosphate  (intracellular)
   Genes: BDI_1668 or MetaCyc_GCNH_1664_MONOMER
   KEGG R01641

16. ATP:D-ribose-5-phosphate diphosphotransferase, EC 2.7.6.1
   H(+) + AMP + 5-phosphoribosyl diphosphate <=> ATP + D-ribose 5-phosphate  (intracellular)
   Genes: BDI_3777 or MetaCyc_GCNH_3771_MONOMER
   KEGG R01049

17. ATP:D-ribose 5-phosphotransferase, EC 2.7.1.15
   H(+) + ADP + D-ribose 5-phosphate <=> ATP + beta-D-ribose  (intracellular)
   Genes: BDI_1657
   KEGG R01051

18. D-ribose-5-phosphate aldose-ketose-isomerase, EC 5.3.1.20, 5.3.1.6
   D-ribulose 5-phosphate(2-) <=> D-ribose 5-phosphate  (intracellular)
   Genes: BDI_1669 or BDI_2118 or MetaCyc_GCNH_1665_MONOMER or MetaCyc_GCNH_2112_MONOMER
   KEGG R01056

19. D-Ribulose-5-phosphate 3-epimerase, EC 5.1.3.1
   D-xylulose 5-phosphate(2-) <=> D-ribulose 5-phosphate(2-)  (intracellular)
   Genes: BDI_1695 or MetaCyc_GCNH_1347_MONOMER or MetaCyc_GCNH_1691_MONOMER
   KEGG R01529

20. D-Fructose 6-phosphate:D-glyceraldehyde-3-phosphate glycolaldehyde transferase, EC 2.2.1.1
   D-xylulose 5-phosphate(2-) + D-erythrose 4-phosphate(2-) <=> D-glyceraldehyde 3-phosphate + beta-D-fructofuranose 6-phosphate(2-)  (intracellular)
   Genes: BDI_1668 or MetaCyc_GCNH_1664_MONOMER
   KEGG R01067, R01830

21. sedoheptulose-7-phosphate:D-glyceraldehyde-3-phosphate glyceronetransferase, EC 2.2.1.2
   D-erythrose 4-phosphate(2-) + beta-D-fructofuranose 6-phosphate(2-) <=> sedoheptulose 7-phosphate(2-) + D-glyceraldehyde 3-phosphate  (intracellular)
   Genes: BDI_2999 or MetaCyc_GCNH_2993_MONOMER
   KEGG R01827, R08575

22. ATP:D-fructose-6-phosphate 1-phosphotransferase, EC 2.7.1.11
   H(+) + D-fructofuranose 1,6-bisphosphate(4-) + ADP <=> ATP + beta-D-fructofuranose 6-phosphate(2-)  (intracellular)
   Genes: BDI_2830 or BDI_3741 or BDI_3671 or MetaCyc_GCNH_2824_MONOMER or MetaCyc_GCNH_3735_MONOMER
   KEGG R00756, R04779

23. D-Fructose-1,6-bisphosphate 1-phosphohydrolase, EC 3.1.3.11
   H2O + D-fructofuranose 1,6-bisphosphate(4-) <=> beta-D-fructofuranose 6-phosphate(2-) + phosphate  (intracellular)
   Genes: BDI_3671 or BDI_2830 or BDI_3741 or MetaCyc_GCNH_3665_MONOMER
   KEGG R00762, R04780

24. alpha-D-Glucose 6-phosphate ketol-isomerase, EC 5.3.1.9
   beta-D-fructofuranose 6-phosphate(2-) <=> alpha-D-glucose 6-phosphate(2-)  (intracellular)
   Genes: BDI_0148 or BDI_3291 or BDI_3293 or MetaCyc_GCNH_3287_MONOMER or MetaCyc_GCNH_148_MONOMER or MetaCyc_GCNH_3285_MONOMER
   KEGG R02740

25. ADP:D-fructose-6-phosphate 1-phosphotransferase, EC 2.7.1.146
   H(+) + AMP + D-fructofuranose 1,6-bisphosphate(4-) <=> ADP + beta-D-fructofuranose 6-phosphate(2-)  (intracellular)
   Genes: BDI_2830 or BDI_3671 or BDI_3741
   KEGG R05805, R09084

Genes: BDI_1480, BDI_1944, MetaCyc_GCNH_631_MONOMER, MetaCyc_GCNH_1478_MONOMER, MetaCyc_GCNH_1939_MONOMER, BDI_2830, BDI_3741, BDI_3671, MetaCyc_GCNH_2824_MONOMER, MetaCyc_GCNH_3735_MONOMER, MetaCyc_GCNH_3665_MONOMER, BDI_0148, BDI_3291, BDI_3293, MetaCyc_GCNH_3287_MONOMER, MetaCyc_GCNH_148_MONOMER, MetaCyc_GCNH_3285_MONOMER, BDI_3185, MetaCyc_GCNH_3179_MONOMER, BDI_1657, BDI_2970, MetaCyc_GCNH_2964_MONOMER, BDI_3777, MetaCyc_GCNH_3771_MONOMER, BDI_1668, MetaCyc_GCNH_1664_MONOMER, BDI_1669, BDI_2118, MetaCyc_GCNH_1665_MONOMER, MetaCyc_GCNH_2112_MONOMER, BDI_1695, MetaCyc_GCNH_1347_MONOMER, MetaCyc_GCNH_1691_MONOMER, BDI_0646, MetaCyc_GCNH_646_MONOMER, BDI_0648, MetaCyc_GCNH_648_MONOMER, BDI_0647, MetaCyc_GCNH_647_MONOMER, BDI_3186, BDI_2999, MetaCyc_GCNH_2993_MONOMER, MetaCyc_GCNH_287_MONOMER, MetaCyc_GCNH_2091_MONOMER, MetaCyc_GCNH_172_MONOMER, MetaCyc_GCNH_3180_MONOMER, MetaCyc_GCNH_2655_MONOMER

Subsystem: Pentose phosphate pathway